One subsystem of Prevotella copri CB7 DSM 18205 (petemeng/metagenomics-best-practices), a genome-scale metabolic model of Segatella copri DSM 18205: 85 reactions and 20 genes.
The model file names no subsystems; reactions are grouped by the subsystem or pathway that their identifiers have in BiGG, VMH, KEGG or MetaCyc, so a group may be only a fragment of its pathway.

- ATP + CoA + Hexadecanoate (n-C16:0) → AMP + Palmitoyl-CoA (n-C16:0CoA) + Diphosphate in the cytosol. C160 Fatty Acid Activation (EC 6.2.1.3), encoded by (537011.5.peg.1074 and 537011.5.peg.1075) or (537011.5.peg.2263 and 537011.5.peg.3865) or (537011.5.peg.3337 and 537011.5.peg.3338).
- ATP + CoA + octadecanoate (n-C18:0) → AMP + Diphosphate + Stearoyl-CoA (n-C18:0CoA) in the cytosol. C180 Fatty Acid Activation (EC 6.2.1.3), encoded by (537011.5.peg.1074 and 537011.5.peg.1075) or (537011.5.peg.2263 and 537011.5.peg.3865) or (537011.5.peg.3337 and 537011.5.peg.3338).
- ATP + CoA + octadecenoate (n-C18:1) → AMP + Octadecenoyl-CoA (n-C18:1CoA) + Diphosphate in the cytosol. C181 Fatty Acid Activation (EC 6.2.1.3), encoded by (537011.5.peg.1074 and 537011.5.peg.1075) or (537011.5.peg.2263 and 537011.5.peg.3865) or (537011.5.peg.3337 and 537011.5.peg.3338).
- ATP + CoA + Fatty acid (Anteiso-C15:0) ⇌ fa4coa,Anteiso-C15:0 CoA Anteisopentadecanoyl-CoA + AMP + Diphosphate in the cytosol. fatty-acid--CoA ligase (ANTEISO15) (EC 6.2.1.3), encoded by (537011.5.peg.1074 and 537011.5.peg.1075) or (537011.5.peg.2263 and 537011.5.peg.3865) or (537011.5.peg.3337 and 537011.5.peg.3338).
- ATP + CoA + Fatty acid (Iso-C14:0) ⇌ AMP + fa1coa,Iso-C14:0 CoA Isotetradecanoyl-CoA + Diphosphate in the cytosol. fatty-acid--CoA ligase (ISO14) (EC 6.2.1.3), encoded by (537011.5.peg.1074 and 537011.5.peg.1075) or (537011.5.peg.2263 and 537011.5.peg.3865) or (537011.5.peg.3337 and 537011.5.peg.3338).
- ATP + CoA + Fatty acid (Iso-C15:0) ⇌ AMP + fa3coa,Iso-C15:0 CoA Isopentadecanoyl-CoA + Diphosphate in the cytosol. fatty-acid--CoA ligase (ISO15) (EC 6.2.1.3), encoded by (537011.5.peg.1074 and 537011.5.peg.1075) or (537011.5.peg.2263 and 537011.5.peg.3865) or (537011.5.peg.3337 and 537011.5.peg.3338).
- ATP + CoA + Fatty acid (iso-C16:0) ⇌ AMP + fa6coa,Iso-C16:0 CoA Isohexadecanoyl-CoA + Diphosphate in the cytosol. fatty-acid--CoA ligase (ISO16) (EC 6.2.1.3), encoded by (537011.5.peg.1074 and 537011.5.peg.1075) or (537011.5.peg.2263 and 537011.5.peg.3865) or (537011.5.peg.3337 and 537011.5.peg.3338).
- ATP + CoA + tetradecanoate (n-C14:0) → AMP + Diphosphate + Tetradecanoyl-CoA (n-C14:0CoA) in the cytosol. Fatty-Acid- Coenzyme A Ligase (Tetradecanoate) (EC 6.2.1.3), encoded by ERR1022397.contigs.RAST.CDS.2358 or ERR1022397.contigs.RAST.CDS.779 or ERR1022397.contigs.RAST.CDS.780 or ERR1022397.contigs.RAST.CDS.1453.
- 17 H+ + Isovaleryl-CoA + 6 Malonyl-CoA + 12 NADPH → 6 CO2 + 7 CoA + Fatty acid (Iso-C17:0) + 5 H2O + 12 NADP+ in the cytosol. b-ketoacyl synthetase (Iso-C17:0) (EC 2.3.1.41), no gene assigned.
- ATP + CoA + Fatty acid (Iso-C17:0) ⇌ AMP + fa11coa, Iso-C17:0 CoA Isoheptadecanoyl-CoA + Diphosphate in the cytosol. fatty-acid--CoA ligase (ISO17) (EC 6.2.1.3), encoded by (537011.5.peg.1074 and 537011.5.peg.1075) or (537011.5.peg.2263 and 537011.5.peg.3865) or (537011.5.peg.3337 and 537011.5.peg.3338).
- 2-methylbutanoyl-CoA(4-) + 17 H+ + 6 Malonyl-CoA + 12 NADPH → 6 CO2 + 7 CoA + Fatty acid (Anteiso-C17:0) + 5 H2O + 12 NADP+ in the cytosol. b-ketoacyl synthetase (Anteiso-C17:0) (EC 2.3.1.41), no gene assigned.
- ATP + CoA + Fatty acid (Anteiso-C17:0) ⇌ fa12coa,Anteiso-C17:0 CoA Anteisoheptadecanoyl-CoA + AMP + Diphosphate in the cytosol. fatty-acid--CoA ligase (ANTEISO17) (EC 6.2.1.3), encoded by (537011.5.peg.1074 and 537011.5.peg.1075) or (537011.5.peg.2263 and 537011.5.peg.3865) or (537011.5.peg.3337 and 537011.5.peg.3338).
- 10-methyl-3-hydroxy-undecanoyl-ACP → 10-methyl-trans-undec-2-enoyl-ACP + H2O in the cytosol. 10-methyl-3-hydroxy-undecanoyl-ACP hydro-lyase (EC 4.2.1.59), encoded by 537011.5.peg.3553 or 537011.5.peg.54.
- 10-methyl-trans-undec-2-enoyl-ACP + H+ + NADH → 10-methyl-undecanoyl-ACP + NAD+ in the cytosol. 10-methyl-trans-undec-2-enoyl-ACPNAD+ oxidoreductase (A-specific) (EC 1.3.1.9), encoded by 537011.5.peg.1923 or 537011.5.peg.4262.
- 10-methyl-undecanoyl-ACP + H+ + Malonyl-[acyl-carrier protein] → 12-methyl-3-oxo-tridecanoyl-ACP + acyl carrier protein + CO2 in the cytosol. 10-methyl-undecanoyl-ACPmalonyl-[acyl-carrier-protein] C-acyltransferase (decarboxylating) (EC 2.3.1.41), encoded by (537011.5.peg.4401 and 537011.5.peg.4497) or (537011.5.peg.4401 and 537011.5.peg.717) or (537011.5.peg.4497 and 537011.5.peg.745) or (537011.5.peg.717 and 537011.5.peg.745).
- 12-methyl-3-oxo-tridecanoyl-ACP + H+ + NADPH ⇌ 12-methyl-3-hydroxy-tridecanoyl-ACP + NADP+ in the cytosol. 12-methyl-3-oxo-tridecanoyl-ACPNADP+ oxidoreductase (EC 1.1.1.100), encoded by 537011.5.peg.4114 or 537011.5.peg.564.
- 12-methyl-3-hydroxy-tridecanoyl-ACP → 12-methyl-trans-tridec-2-enoyl-ACP + H2O in the cytosol. 12-methyl-3-hydroxy-tridecanoyl-ACP hydro-lyase (EC 4.2.1.59), encoded by 537011.5.peg.3553 or 537011.5.peg.54.
- 12-methyl-trans-tridec-2-enoyl-ACP + H+ + NADH → 12-methyl-tridecanoyl-ACP + NAD+ in the cytosol. 12-methyl-trans-tridec-2-enoyl-ACPNAD+ oxidoreductase (A-specific) (EC 1.3.1.9), encoded by 537011.5.peg.1923 or 537011.5.peg.4262.
- 12-methyl-tridecanoyl-ACP + H+ + Malonyl-[acyl-carrier protein] → 14-methyl-3-oxo-pentadecanoyl-ACP + acyl carrier protein + CO2 in the cytosol. 12-methyl-tridecanoyl-ACPmalonyl-[acyl-carrier-protein] C-acyltransferase (decarboxylating) (EC 2.3.1.41), encoded by (537011.5.peg.4401 and 537011.5.peg.4497) or (537011.5.peg.4401 and 537011.5.peg.717) or (537011.5.peg.4497 and 537011.5.peg.745) or (537011.5.peg.717 and 537011.5.peg.745).
- 14-methyl-3-oxo-pentadecanoyl-ACP + H+ + NADPH ⇌ 14-methyl-3-hydroxy-pentadecanoyl-ACP + NADP+ in the cytosol. 14-methyl-3-oxo-pentadecanoyl-ACPNADP+ oxidoreductase (EC 1.1.1.100), encoded by 537011.5.peg.4114 or 537011.5.peg.564.
- 14-methyl-3-hydroxy-pentadecanoyl-ACP → 14-methyl-trans-pentadec-2-enoyl-ACP + H2O in the cytosol. 14-methyl-3-hydroxy-pentadecanoyl-ACP hydro-lyase (EC 4.2.1.59), encoded by 537011.5.peg.3553 or 537011.5.peg.54.
- 14-methyl-trans-pentadec-2-enoyl-ACP + H+ + NADH → 14-methyl-pentadecanoyl-ACP + NAD+ in the cytosol. 14-methyl-trans-pentadec-2-enoyl-ACPNAD+ oxidoreductase (A-specific) (EC 1.3.1.9), encoded by 537011.5.peg.1923 or 537011.5.peg.4262.
- acyl carrier protein + CO2 + H2O + Myristoyl-ACP (n-C14:0ACP) + 2 NADP+ → Dodecanoyl-ACP (n-C12:0ACP) + 3 H+ + Malonyl-[acyl-carrier protein] + 2 NADPH in the cytosol. Fatty-acyl-ACP synthase (n-C14:0ACP), reversed, no gene assigned.
- 10-methyl-dodecanoyl-ACP + H+ + Malonyl-[acyl-carrier protein] → 12-methyl-3-oxo-tetra-decanoyl-ACP + acyl carrier protein + CO2 in the cytosol. 10-methyl-dodecanoyl-ACPmalonyl-[acyl-carrier-protein] C-acyltransferase (decarboxylating) (EC 2.3.1.41), encoded by (537011.5.peg.4401 and 537011.5.peg.4497) or (537011.5.peg.4401 and 537011.5.peg.717) or (537011.5.peg.4497 and 537011.5.peg.745) or (537011.5.peg.717 and 537011.5.peg.745).
- 12-methyl-3-oxo-tetra-decanoyl-ACP + H+ + NADPH ⇌ 12-methyl-3-hydroxy-tetra-decanoyl-ACP + NADP+ in the cytosol. 12-methyl-3-oxo-tetra-decanoyl-ACPNADP+ oxidoreductase (EC 1.1.1.100), encoded by 537011.5.peg.4114 or 537011.5.peg.564.
- 12-methyl-3-hydroxy-tetra-decanoyl-ACP → 12-methyl-trans-tetra-dec-2-enoyl-ACP + H2O in the cytosol. 12-methyl-3-hydroxy-tetra-decanoyl-ACP hydro-lyase (EC 4.2.1.59), encoded by 537011.5.peg.3553 or 537011.5.peg.54.
- 12-methyl-trans-tetra-dec-2-enoyl-ACP + H+ + NADH → 12-methyl-tetra-decanoyl-ACP + NAD+ in the cytosol. 12-methyl-trans-tetra-dec-2-enoyl-ACPNAD+ oxidoreductase (A-specific) (EC 1.3.1.9), encoded by 537011.5.peg.1923 or 537011.5.peg.4262.
- 12-methyl-tetra-decanoyl-ACP + H+ + Malonyl-[acyl-carrier protein] → 14-methyl-3-oxo-hexa-decanoyl-ACP + acyl carrier protein + CO2 in the cytosol. 12-methyl-tetra-decanoyl-ACPmalonyl-[acyl-carrier-protein] C-acyltransferase (decarboxylating) (EC 2.3.1.41), encoded by (537011.5.peg.4401 and 537011.5.peg.4497) or (537011.5.peg.4401 and 537011.5.peg.717) or (537011.5.peg.4497 and 537011.5.peg.745) or (537011.5.peg.717 and 537011.5.peg.745).
- 14-methyl-3-oxo-hexa-decanoyl-ACP + H+ + NADPH ⇌ 14-methyl-3-hydroxy-hexa-decanoyl-ACP + NADP+ in the cytosol. 14-methyl-3-oxo-hexa-decanoyl-ACPNADP+ oxidoreductase (EC 1.1.1.100), encoded by 537011.5.peg.4114 or 537011.5.peg.564.
- 14-methyl-3-hydroxy-hexa-decanoyl-ACP → 14-methyl-trans-hexa-dec-2-enoyl-ACP + H2O in the cytosol. 14-methyl-3-hydroxy-hexa-decanoyl-ACP hydro-lyase (EC 4.2.1.59), encoded by 537011.5.peg.3553 or 537011.5.peg.54.
- 14-methyl-trans-hexa-dec-2-enoyl-ACP + H+ + NADH → 14-methyl-hexa-decanoyl-ACP + NAD+ in the cytosol. 14-methyl-trans-hexa-dec-2-enoyl-ACPNAD+ oxidoreductase (A-specific) (EC 1.3.1.9), encoded by 537011.5.peg.1923 or 537011.5.peg.4262.
- 11-methyl-dodecanoyl-ACP + H+ + Malonyl-[acyl-carrier protein] → 13-methyl-3-oxo-tetra-decanoyl-ACP + acyl carrier protein + CO2 in the cytosol. 11-methyl-dodecanoyl-ACPmalonyl-[acyl-carrier-protein] C-acyltransferase (decarboxylating) (EC 2.3.1.41), encoded by (537011.5.peg.4401 and 537011.5.peg.4497) or (537011.5.peg.4401 and 537011.5.peg.717) or (537011.5.peg.4497 and 537011.5.peg.745) or (537011.5.peg.717 and 537011.5.peg.745).
- 13-methyl-3-oxo-tetra-decanoyl-ACP + H+ + NADPH ⇌ 13-methyl-3-hydroxy-tetra-decanoyl-ACP + NADP+ in the cytosol. 13-methyl-3-oxo-tetra-decanoyl-ACPNADP+ oxidoreductase (EC 1.1.1.100), encoded by 537011.5.peg.4114 or 537011.5.peg.564.
- 13-methyl-3-hydroxy-tetra-decanoyl-ACP → 13-methyl-trans-tetra-dec-2-enoyl-ACP + H2O in the cytosol. 13-methyl-3-hydroxy-tetra-decanoyl-ACP hydro-lyase (EC 4.2.1.59), encoded by 537011.5.peg.3553 or 537011.5.peg.54.
- 13-methyl-trans-tetra-dec-2-enoyl-ACP + H+ + NADH → 13-methyl-tetra-decanoyl-ACP + NAD+ in the cytosol. 13-methyl-trans-tetra-dec-2-enoyl-ACPNAD+ oxidoreductase (A-specific) (EC 1.3.1.9), encoded by 537011.5.peg.1923 or 537011.5.peg.4262.
- 13-methyl-tetra-decanoyl-ACP + H+ + Malonyl-[acyl-carrier protein] → 15-methyl-3-oxo-hexa-decanoyl-ACP + acyl carrier protein + CO2 in the cytosol. 13-methyl-tetra-decanoyl-ACPmalonyl-[acyl-carrier-protein] C-acyltransferase (decarboxylating) (EC 2.3.1.41), encoded by (537011.5.peg.4401 and 537011.5.peg.4497) or (537011.5.peg.4401 and 537011.5.peg.717) or (537011.5.peg.4497 and 537011.5.peg.745) or (537011.5.peg.717 and 537011.5.peg.745).
- 15-methyl-3-oxo-hexa-decanoyl-ACP + H+ + NADPH ⇌ 15-methyl-3-hydroxy-hexa-decanoyl-ACP + NADP+ in the cytosol. 15-methyl-3-oxo-hexa-decanoyl-ACPNADP+ oxidoreductase (EC 1.1.1.100), encoded by 537011.5.peg.4114 or 537011.5.peg.564.
- 15-methyl-3-hydroxy-hexa-decanoyl-ACP → 15-methyl-trans-hexa-dec-2-enoyl-ACP + H2O in the cytosol. 15-methyl-3-hydroxy-hexa-decanoyl-ACP hydro-lyase (EC 4.2.1.59), encoded by 537011.5.peg.3553 or 537011.5.peg.54.
- 15-methyl-trans-hexa-dec-2-enoyl-ACP + H+ + NADH → 15-methyl-hexa-decanoyl-ACP + NAD+ in the cytosol. 15-methyl-trans-hexa-dec-2-enoyl-ACPNAD+ oxidoreductase (A-specific) (EC 1.3.1.9), encoded by 537011.5.peg.1923 or 537011.5.peg.4262.
- 2-methylpropionyl-ACP,isobutyryl-ACP + H+ + Malonyl-[acyl-carrier protein] → 4-methyl-3-oxo-pentanoyl-ACP + acyl carrier protein + CO2 in the cytosol. 2-methylpropionyl-ACPmalonyl-[acyl-carrier-protein] C-acyltransferase (decarboxylating) (EC 2.3.1.41), encoded by (537011.5.peg.4401 and 537011.5.peg.4497) or (537011.5.peg.4401 and 537011.5.peg.717) or (537011.5.peg.4497 and 537011.5.peg.745) or (537011.5.peg.717 and 537011.5.peg.745).
- 4-methyl-3-oxo-pentanoyl-ACP + H+ + NADPH ⇌ 4-methyl-3-hydroxy-pentanoyl-ACP + NADP+ in the cytosol. 4-methyl-3-oxo-pentanoyl-ACPNADP+ oxidoreductase (EC 1.1.1.100), encoded by 537011.5.peg.4114 or 537011.5.peg.564.
- 4-methyl-3-hydroxy-pentanoyl-ACP → 4-methyl-trans-pent-2-enoyl-ACP + H2O in the cytosol. 4-methyl-3-hydroxy-pentanoyl-ACP hydro-lyase (EC 4.2.1.59), encoded by 537011.5.peg.3553 or 537011.5.peg.54.
- 4-methyl-trans-pent-2-enoyl-ACP + H+ + NADH → 4-methyl-pentanoyl-ACP + NAD+ in the cytosol. 4-methyl-trans-pent-2-enoyl-ACPNAD+ oxidoreductase (A-specific) (EC 1.3.1.9), encoded by 537011.5.peg.1923 or 537011.5.peg.4262.
- 4-methyl-pentanoyl-ACP + H+ + Malonyl-[acyl-carrier protein] → 6-methyl-3-oxo-heptanoyl-ACP + acyl carrier protein + CO2 in the cytosol. 4-methyl-pentanoyl-ACPmalonyl-[acyl-carrier-protein] C-acyltransferase (decarboxylating) (EC 2.3.1.41), encoded by (537011.5.peg.4401 and 537011.5.peg.4497) or (537011.5.peg.4401 and 537011.5.peg.717) or (537011.5.peg.4497 and 537011.5.peg.745) or (537011.5.peg.717 and 537011.5.peg.745).
- 6-methyl-3-oxo-heptanoyl-ACP + H+ + NADPH ⇌ 6-methyl-3-hydroxy-heptanoyl-ACP + NADP+ in the cytosol. 6-methyl-3-oxo-heptanoyl-ACPNADP+ oxidoreductase (EC 1.1.1.100), encoded by 537011.5.peg.4114 or 537011.5.peg.564.
- 6-methyl-3-hydroxy-heptanoyl-ACP → 6-methyl-trans-hept-2-enoyl-ACP + H2O in the cytosol. 6-methyl-3-hydroxy-heptanoyl-ACP hydro-lyase (EC 4.2.1.59), encoded by 537011.5.peg.3553 or 537011.5.peg.54.
- 6-methyl-trans-hept-2-enoyl-ACP + H+ + NADH → 6-methyl-heptanoyl-ACP + NAD+ in the cytosol. 6-methyl-trans-hept-2-enoyl-ACPNAD+ oxidoreductase (A-specific) (EC 1.3.1.9), encoded by 537011.5.peg.1923 or 537011.5.peg.4262.
- 6-methyl-heptanoyl-ACP + H+ + Malonyl-[acyl-carrier protein] → 8-methyl-3-oxo-nonanoyl-ACP + acyl carrier protein + CO2 in the cytosol. 6-methyl-heptanoyl-ACPmalonyl-[acyl-carrier-protein] C-acyltransferase (decarboxylating) (EC 2.3.1.41), encoded by (537011.5.peg.4401 and 537011.5.peg.4497) or (537011.5.peg.4401 and 537011.5.peg.717) or (537011.5.peg.4497 and 537011.5.peg.745) or (537011.5.peg.717 and 537011.5.peg.745).
- 8-methyl-3-oxo-nonanoyl-ACP + H+ + NADPH ⇌ 8-methyl-3-hydroxy-nonanoyl-ACP + NADP+ in the cytosol. 8-methyl-3-oxo-nonanoyl-ACPNADP+ oxidoreductase (EC 1.1.1.100), encoded by 537011.5.peg.4114 or 537011.5.peg.564.
- 8-methyl-3-hydroxy-nonanoyl-ACP → 8-methyl-trans-non-2-enoyl-ACP + H2O in the cytosol. 8-methyl-3-hydroxy-nonanoyl-ACP hydro-lyase (EC 4.2.1.59), encoded by 537011.5.peg.3553 or 537011.5.peg.54.
- 8-methyl-trans-non-2-enoyl-ACP + H+ + NADH → 8-methyl-nonanoyl-ACP + NAD+ in the cytosol. 8-methyl-trans-non-2-enoyl-ACPNAD+ oxidoreductase (A-specific) (EC 1.3.1.9), encoded by 537011.5.peg.1923 or 537011.5.peg.4262.
- 8-methyl-nonanoyl-ACP + H+ + Malonyl-[acyl-carrier protein] → 10-methyl-3-oxo-undecanoyl-ACP + acyl carrier protein + CO2 in the cytosol. 8-methyl-nonanoyl-ACPmalonyl-[acyl-carrier-protein] C-acyltransferase (decarboxylating) (EC 2.3.1.41), encoded by (537011.5.peg.4401 and 537011.5.peg.4497) or (537011.5.peg.4401 and 537011.5.peg.717) or (537011.5.peg.4497 and 537011.5.peg.745) or (537011.5.peg.717 and 537011.5.peg.745).
- 10-methyl-3-oxo-undecanoyl-ACP + H+ + NADPH ⇌ 10-methyl-3-hydroxy-undecanoyl-ACP + NADP+ in the cytosol. 10-methyl-3-oxo-undecanoyl-ACPNADP+ oxidoreductase (EC 1.1.1.100), encoded by 537011.5.peg.4114 or 537011.5.peg.564.
- 3-methylbutanoyl-ACP,isovaleryl-ACP + H+ + Malonyl-[acyl-carrier protein] → 5-methyl-3-oxo-hexanoyl-ACP + acyl carrier protein + CO2 in the cytosol. 3-methylbutanoyl-ACPmalonyl-[acyl-carrier-protein] C-acyltransferase (decarboxylating) (EC 2.3.1.41), encoded by (537011.5.peg.4401 and 537011.5.peg.4497) or (537011.5.peg.4401 and 537011.5.peg.717) or (537011.5.peg.4497 and 537011.5.peg.745) or (537011.5.peg.717 and 537011.5.peg.745).
- 5-methyl-3-oxo-hexanoyl-ACP + H+ + NADPH ⇌ 5-methyl-3-hydroxy-hexanoyl-ACP + NADP+ in the cytosol. 5-methyl-3-oxo-hexanoyl-ACPNADP+ oxidoreductase (EC 1.1.1.100), encoded by 537011.5.peg.4114 or 537011.5.peg.564.
- 5-methyl-3-hydroxy-hexanoyl-ACP → 5-methyl-trans-hex-2-enoyl-ACP + H2O in the cytosol. 5-methyl-3-hydroxy-hexanoyl-ACP hydro-lyase (EC 4.2.1.59), encoded by 537011.5.peg.3553 or 537011.5.peg.54.
- 5-methyl-trans-hex-2-enoyl-ACP + H+ + NADH → 5-methyl-hexanoyl-ACP + NAD+ in the cytosol. 5-methyl-trans-hex-2-enoyl-ACPNAD+ oxidoreductase (A-specific) (EC 1.3.1.9), encoded by 537011.5.peg.1923 or 537011.5.peg.4262.
- 5-methyl-hexanoyl-ACP + H+ + Malonyl-[acyl-carrier protein] → 7-methyl-3-oxo-octanoyl-ACP + acyl carrier protein + CO2 in the cytosol. 5-methyl-hexanoyl-ACPmalonyl-[acyl-carrier-protein] C-acyltransferase (decarboxylating) (EC 2.3.1.41), encoded by (537011.5.peg.4401 and 537011.5.peg.4497) or (537011.5.peg.4401 and 537011.5.peg.717) or (537011.5.peg.4497 and 537011.5.peg.745) or (537011.5.peg.717 and 537011.5.peg.745).
- 7-methyl-3-oxo-octanoyl-ACP + H+ + NADPH ⇌ 7-methyl-3-hydroxy-octanoyl-ACP + NADP+ in the cytosol. 7-methyl-3-oxo-octanoyl-ACPNADP+ oxidoreductase (EC 1.1.1.100), encoded by 537011.5.peg.4114 or 537011.5.peg.564.
- 7-methyl-3-hydroxy-octanoyl-ACP → 7-methyl-trans-oct-2-enoyl-ACP + H2O in the cytosol. 7-methyl-3-hydroxy-octanoyl-ACP hydro-lyase (EC 4.2.1.59), encoded by 537011.5.peg.3553 or 537011.5.peg.54.
- 7-methyl-trans-oct-2-enoyl-ACP + H+ + NADH → 7-methyl-octanoyl-ACP + NAD+ in the cytosol. 7-methyl-trans-oct-2-enoyl-ACPNAD+ oxidoreductase (A-specific) (EC 1.3.1.9), encoded by 537011.5.peg.1923 or 537011.5.peg.4262.
- 7-methyl-octanoyl-ACP + H+ + Malonyl-[acyl-carrier protein] → 9-methyl-3-oxo-decanoyl-ACP + acyl carrier protein + CO2 in the cytosol. 7-methyl-octanoyl-ACPmalonyl-[acyl-carrier-protein] C-acyltransferase (decarboxylating) (EC 2.3.1.41), encoded by (537011.5.peg.4401 and 537011.5.peg.4497) or (537011.5.peg.4401 and 537011.5.peg.717) or (537011.5.peg.4497 and 537011.5.peg.745) or (537011.5.peg.717 and 537011.5.peg.745).
- 9-methyl-3-oxo-decanoyl-ACP + H+ + NADPH ⇌ 9-methyl-3-hydroxy-decanoyl-ACP + NADP+ in the cytosol. 9-methyl-3-oxo-decanoyl-ACPNADP+ oxidoreductase (EC 1.1.1.100), encoded by 537011.5.peg.4114 or 537011.5.peg.564.
- 9-methyl-3-hydroxy-decanoyl-ACP → 9-methyl-trans-dec-2-enoyl-ACP + H2O in the cytosol. 9-methyl-3-hydroxy-decanoyl-ACP hydro-lyase (EC 4.2.1.59), encoded by 537011.5.peg.3553 or 537011.5.peg.54.
- 9-methyl-trans-dec-2-enoyl-ACP + H+ + NADH → 9-methyl-decanoyl-ACP + NAD+ in the cytosol. 9-methyl-trans-dec-2-enoyl-ACPNAD+ oxidoreductase (A-specific) (EC 1.3.1.9), encoded by 537011.5.peg.1923 or 537011.5.peg.4262.
- 9-methyl-decanoyl-ACP + H+ + Malonyl-[acyl-carrier protein] → 11-methyl-3-oxo-dodecanoyl-ACP + acyl carrier protein + CO2 in the cytosol. 9-methyl-decanoyl-ACPmalonyl-[acyl-carrier-protein] C-acyltransferase (decarboxylating) (EC 2.3.1.41), encoded by (537011.5.peg.4401 and 537011.5.peg.4497) or (537011.5.peg.4401 and 537011.5.peg.717) or (537011.5.peg.4497 and 537011.5.peg.745) or (537011.5.peg.717 and 537011.5.peg.745).
- 11-methyl-3-oxo-dodecanoyl-ACP + H+ + NADPH ⇌ 11-methyl-3-hydroxy-dodecanoyl-ACP + NADP+ in the cytosol. 11-methyl-3-oxo-dodecanoyl-ACPNADP+ oxidoreductase (EC 1.1.1.100), encoded by 537011.5.peg.4114 or 537011.5.peg.564.
- 11-methyl-3-hydroxy-dodecanoyl-ACP → 11-methyl-trans-dodec-2-enoyl-ACP + H2O in the cytosol. 11-methyl-3-hydroxy-dodecanoyl-ACP hydro-lyase (EC 4.2.1.59), encoded by 537011.5.peg.3553 or 537011.5.peg.54.
- 11-methyl-trans-dodec-2-enoyl-ACP + H+ + NADH → 11-methyl-dodecanoyl-ACP + NAD+ in the cytosol. 11-methyl-trans-dodec-2-enoyl-ACPNAD+ oxidoreductase (A-specific) (EC 1.3.1.9), encoded by 537011.5.peg.1923 or 537011.5.peg.4262.
- 2-methylbutanoyl-ACP,2-methylbutyryl-ACP + H+ + Malonyl-[acyl-carrier protein] → 4-methyl-3-oxo-hexanoyl-ACP + acyl carrier protein + CO2 in the cytosol. 4-methyl-3-oxo-hexanoyl-ACPmalonyl-[acyl-carrier-protein] C-acyltransferase (decarboxylating) (EC 2.3.1.41), encoded by (537011.5.peg.4401 and 537011.5.peg.4497) or (537011.5.peg.4401 and 537011.5.peg.717) or (537011.5.peg.4497 and 537011.5.peg.745) or (537011.5.peg.717 and 537011.5.peg.745).
- 4-methyl-3-oxo-hexanoyl-ACP + H+ + NADPH ⇌ 4-methyl-3-hydroxy-hexanoyl-ACP + NADP+ in the cytosol. 4-methyl-3-oxo-hexanoyl-ACPNADP+ oxidoreductase (EC 1.1.1.100), encoded by 537011.5.peg.4114 or 537011.5.peg.564.
- 4-methyl-3-hydroxy-hexanoyl-ACP → 4-methyl-trans-hex-2-enoyl-ACP + H2O in the cytosol. 4-methyl-3-hydroxy-hexanoyl-ACP hydro-lyase (EC 4.2.1.59), encoded by 537011.5.peg.3553 or 537011.5.peg.54.
- 4-methyl-trans-hex-2-enoyl-ACP + H+ + NADH → 4-methyl-hexanoyl-ACP + NAD+ in the cytosol. 4-methyl-trans-hex-2-enoyl-ACPNAD+ oxidoreductase (A-specific) (EC 1.3.1.9), encoded by 537011.5.peg.1923 or 537011.5.peg.4262.
- 4-methyl-hexanoyl-ACP + H+ + Malonyl-[acyl-carrier protein] → 6-methyl-3-oxo-octanoyl-ACP + acyl carrier protein + CO2 in the cytosol. 4-methyl-hexanoyl-ACPmalonyl-[acyl-carrier-protein] C-acyltransferase (decarboxylating) (EC 2.3.1.41), encoded by (537011.5.peg.4401 and 537011.5.peg.4497) or (537011.5.peg.4401 and 537011.5.peg.717) or (537011.5.peg.4497 and 537011.5.peg.745) or (537011.5.peg.717 and 537011.5.peg.745).
- 6-methyl-3-oxo-octanoyl-ACP + H+ + NADPH ⇌ 6-methyl-3-hydroxy-octanoyl-ACP + NADP+ in the cytosol. 6-methyl-3-oxo-octanoyl-ACPNADP+ oxidoreductase (EC 1.1.1.100), encoded by 537011.5.peg.4114 or 537011.5.peg.564.
- 6-methyl-3-hydroxy-octanoyl-ACP → 6-methyl-trans-oct-2-enoyl-ACP + H2O in the cytosol. 6-methyl-3-hydroxy-octanoyl-ACP hydro-lyase (EC 4.2.1.59), encoded by 537011.5.peg.3553 or 537011.5.peg.54.
- 6-methyl-trans-oct-2-enoyl-ACP + H+ + NADH → 6-methyl-octanoyl-ACP + NAD+ in the cytosol. 6-methyl-trans-oct-2-enoyl-ACPNAD+ oxidoreductase (A-specific) (EC 1.3.1.9), encoded by 537011.5.peg.1923 or 537011.5.peg.4262.
- 6-methyl-octanoyl-ACP + H+ + Malonyl-[acyl-carrier protein] → 8-methyl-3-oxo-decanoyl-ACP + acyl carrier protein + CO2 in the cytosol. 6-methyl-octanoyl-ACPmalonyl-[acyl-carrier-protein] C-acyltransferase (decarboxylating) (EC 2.3.1.41), encoded by (537011.5.peg.4401 and 537011.5.peg.4497) or (537011.5.peg.4401 and 537011.5.peg.717) or (537011.5.peg.4497 and 537011.5.peg.745) or (537011.5.peg.717 and 537011.5.peg.745).
- 8-methyl-3-oxo-decanoyl-ACP + H+ + NADPH ⇌ 8-methyl-3-hydroxy-decanoyl-ACP + NADP+ in the cytosol. 8-methyl-3-oxo-decanoyl-ACPNADP+ oxidoreductase (EC 1.1.1.100), encoded by 537011.5.peg.4114 or 537011.5.peg.564.
- 8-methyl-3-hydroxy-decanoyl-ACP → 8-methyl-trans-dec-2-enoyl-ACP + H2O in the cytosol. 8-methyl-3-hydroxy-decanoyl-ACP hydro-lyase (EC 4.2.1.59), encoded by 537011.5.peg.3553 or 537011.5.peg.54.
- 8-methyl-trans-dec-2-enoyl-ACP + H+ + NADH → 8-methyl-decanoyl-ACP + NAD+ in the cytosol. 8-methyl-trans-dec-2-enoyl-ACPNAD+ oxidoreductase (A-specific) (EC 1.3.1.9), encoded by 537011.5.peg.1923 or 537011.5.peg.4262.
- 8-methyl-decanoyl-ACP + H+ + Malonyl-[acyl-carrier protein] → 10-methyl-3-oxo-dodecanoyl-ACP + acyl carrier protein + CO2 in the cytosol. 8-methyl-decanoyl-ACPmalonyl-[acyl-carrier-protein] C-acyltransferase (decarboxylating) (EC 2.3.1.41), encoded by (537011.5.peg.4401 and 537011.5.peg.4497) or (537011.5.peg.4401 and 537011.5.peg.717) or (537011.5.peg.4497 and 537011.5.peg.745) or (537011.5.peg.717 and 537011.5.peg.745).
- 10-methyl-3-oxo-dodecanoyl-ACP + H+ + NADPH ⇌ 10-methyl-3-hydroxy-dodecanoyl-ACP + NADP+ in the cytosol. 10-methyl-3-oxo-dodecanoyl-ACPNADP+ oxidoreductase (EC 1.1.1.100), encoded by 537011.5.peg.4114 or 537011.5.peg.564.
- 10-methyl-3-hydroxy-dodecanoyl-ACP → 10-methyl-trans-dodec-2-enoyl-ACP + H2O in the cytosol. 10-methyl-3-hydroxy-dodecanoyl-ACP hydro-lyase (EC 4.2.1.59), encoded by 537011.5.peg.3553 or 537011.5.peg.54.
- 10-methyl-trans-dodec-2-enoyl-ACP + H+ + NADH → 10-methyl-dodecanoyl-ACP + NAD+ in the cytosol. 10-methyl-trans-dodec-2-enoyl-ACPNAD+ oxidoreductase (A-specific) (EC 1.3.1.9), encoded by 537011.5.peg.1923 or 537011.5.peg.4262.

Subsystem: Fatty acid synthesis